D2R05 (sirno/niche_expansion_data): Alanine and Aspartate Metabolism
Organism: an organism or community that the file does not name
7 reactions and 9 genes.
The model file names no subsystems; reactions are grouped by the subsystem or pathway that their identifiers have in BiGG, VMH, KEGG or MetaCyc, so a group may be only a fragment of its pathway.

1. Alanine racemase (ALAR), EC 5.1.1.1
   L-Alanine <-> D-Alanine  (cytosol)
   Genes: SEED_fig_6666666_289148_peg_2569

2. L-alanine transaminase (ALATA_L), EC 2.6.1.2
   2-Oxoglutarate + L-Alanine <-> L-Glutamate + Pyruvate  (cytosol)
   Genes: SEED_fig_6666666_289148_peg_1573 or SEED_fig_6666666_289148_peg_3819

3. Aspartate transaminase (ASPTA), EC 2.6.1.1
   2-Oxoglutarate + L-Aspartate <-> L-Glutamate + Oxaloacetate  (cytosol)
   Genes: SEED_fig_6666666_289148_peg_1573 or SEED_fig_6666666_289148_peg_3761 or SEED_fig_6666666_289148_peg_3829 or SEED_fig_6666666_289148_peg_4117

4. E L-alanine-alpha-keto acid aminotransferase (ASPTA6), EC 2.6.1.12
   L-Alanine + Oxaloacetate <-> L-Aspartate + Pyruvate  (cytosol)
   Genes: SEED_fig_6666666_289148_peg_3829

5. Asparagine synthase (glutamine-hydrolysing) (ASNS1), EC 6.3.5.4
   L-Aspartate + ATP + L-Glutamine + H2O -> AMP + L-Asparagine + L-Glutamate + H+ + Diphosphate  (cytosol)
   Genes: SEED_fig_6666666_289148_peg_111 or SEED_fig_6666666_289148_peg_27

6. L-asparaginase (ASNN), EC 3.5.1.38
   L-Asparagine + H2O -> L-Aspartate + Ammonium  (cytosol)
   Genes: SEED_fig_6666666_289148_peg_3708

7. L-asparaginase (ASNNpp), EC 3.5.1.38
   L-Asparagine + H2O -> L-Aspartate + Ammonium  (periplasm)
   Genes: SEED_fig_6666666_289148_peg_3708